Cardiolipin Biosynthesis CL(14:1(11Z)/14:1(9Z)/14:1(11Z)/26:1(9Z)) (SMP0008660, PW009518)

Organism: Saccharomyces cerevisiae
Category: Metabolite Pathway / Metabolic

Summary:
The biosynthesis of cardiolipin (CL) begins in the endoplasmic reticulum. Glycerone phosphate interacts with an NADPH resulting in the release of NADP and glycerol 3-phosphate. Glycerol 3-phosphate reacts with glycerol-3-phosphate O-acyltransferase resulting in the release of 1-acyl-sn-glycerol 3-phosphate (lysophosphatidic acid or LysoPA). The resulting compound reacts with an acyl-CoA via lysophosphatidate acyltransferase, resulting in the release of a phosphatidic acid (PA or 1,2-diacyl-sn-glycerol 3-phosphate). Phosphatidic acid is transported to the mitochondrial outer membrane. Once in, it gets transported into the mitochondrial inner membrane. The phosphatidic acid reacts with cytidine triphosphate through a phosphatidate cytidyltransferase resulting in the release of a CDP-diacylglycerol (CDP-DG). The resulting compound reacts with a glycerol 3-phosphate through a CDP-diacylglycerol-glycerol-3-phosphate 3-phosphatidyltransferase resulting in the release of cytidine monophosphate and phosphatidylglycerophosphate (PGP). PGP reacts with phosphatidylglycerophosphatase GEP4 resulting in the release of phosphatidylglycerol (PG). PG reacts with a CDP-DG through a cardiolipin synthase resulting in the release of CL and cytidine monophosphate. Cardiolipin remodelling begins with the removal of an acyl chain to form 1-monolysocardiolipin (1-MLCL) via the lipase Cld1p. This is followed by the enzyme Taz1p transferring an acyl chain from a phospholipid (e.g. phosphatidylcholine) to reform cardiolipin.

Proteins:
Glycerol-3-phosphate O-acyltransferase 2 (GPT2, P36148); Glycerol-3-phosphate O-acyltransferase 1 (SCT1, P32784); acyl-CoA:lyso-phospholipid acyltransferase (ALE1, Q08548); Probable 1-acyl-sn-glycerol-3-phosphate acyltransferase (SLC1, P33333); Lipase 4 (TGL4, P36165); Lysophosphatidic acid:oleoyl-CoA acyltransferase 1 (LOA1, Q06508); Lipase 5 (TGL5, Q12043); CDP-diacylglycerol--glycerol-3-phosphate 3-phosphatidyltransferase (PGS1, P25578); Phosphatidate cytidylyltransferase, mitochondrial (TAM41, P53230); Phosphatidylglycerophosphatase GEP4, mitochondrial (GEP4, P38812); Protein UPS1, mitochondrial (UPS1, Q05776); Mitochondrial distribution and morphology protein 34 (MDM34, P53083); Phosphatidate cytidylyltransferase (CDS1, P38221); Mitochondrial distribution and morphology protein 35 (MDM35, O60200); Maintenance of mitochondrial morphology protein 1 (MMM1, P41800); Mitochondrial distribution and morphology protein 10 (MDM10, P18409); Mitochondrial distribution and morphology protein 12 (MDM12, Q92328); Cardiolipin synthase (CMP-forming) (CRD1, Q07560); lipase Cldp1 (CENPK1137D_3078, N1P9W4); transacylase Taz1p (CENPK1137D_1833, N1NWI7)

Metabolites:
(2E)-Hexadecenoyl-CoA; 1-MLCL(0:0/16:0/16:0/16:0); 1-palmitoylglycerol 3-phosphate; 2-MLCL(16:0/16:0/16:0/0:0); CDP-DG(14:1(11Z)/14:1(9Z)); CDP-DG(14:1(11Z)/26:1(9Z)); CL(14:1(11Z)/14:1(9Z)/14:1(11Z)/26:1(9Z)); Coenzyme A; Cytidine monophosphate; Cytidine triphosphate; Glycerol 3-phosphate; Glycerone phosphate; Hydrogen Ion; NADP; NADPH; PA(14:1(11Z)/14:1(9Z)); PG(16:0/16:0); PGP(16:0/16:0); Palmityl-CoA; Phosphate; Pyrophosphate; Water

Steps:
1. Hydrogen Ion + Glycerone phosphate + NADPH => NADP + Glycerol 3-phosphate
2. (2E)-Hexadecenoyl-CoA + Glycerol 3-phosphate => Coenzyme A + 1-palmitoylglycerol 3-phosphate; catalysed by Glycerol-3-phosphate O-acyltransferase (GPT2, SCT1)
3. Palmityl-CoA + 1-palmitoylglycerol 3-phosphate => Coenzyme A + PA(14:1(11Z)/14:1(9Z)); catalysed by oleoyl-CoA: lysophosphatidate acyltransferase (LOA1, ALE1, TGL4, SLC1, TGL5)
4. Transport: PA(14:1(11Z)/14:1(9Z)) [Mitochondrial Outer Membrane] => PA(14:1(11Z)/14:1(9Z)) [Inner Membrane]; transporter: Ups1/Mdm35p heterodimer (UPS1, MDM35)
5. Transport: PA(14:1(11Z)/14:1(9Z)) [Endoplasmic Reticulum] => PA(14:1(11Z)/14:1(9Z)) [Mitochondrial Outer Membrane]; transporter: ERMES COMPLEX (MMM1, MDM12, MDM10, MDM34)
6. PA(14:1(11Z)/14:1(9Z)) + Cytidine triphosphate + Hydrogen Ion => CDP-DG(14:1(11Z)/14:1(9Z)) + Pyrophosphate; catalysed by Phosphatidate cytidylyltransferase (CDS1, TAM41); EC 2.7.7.41
7. CDP-DG(14:1(11Z)/14:1(9Z)) + Glycerol 3-phosphate => Cytidine monophosphate + PGP(16:0/16:0) + Hydrogen Ion; catalysed by CDP-diacylglycerol--glycerol-3-phosphate 3-phosphatidyltransferase (PGS1); EC 2.7.8.5
8. Water + PGP(16:0/16:0) => PG(16:0/16:0) + Phosphate; catalysed by Phosphatidylglycerophosphatase GEP4, mitochondrial (GEP4); EC 3.1.3.27
9. PG(16:0/16:0) + CDP-DG(14:1(11Z)/26:1(9Z)) => Cytidine monophosphate + CL(14:1(11Z)/14:1(9Z)/14:1(11Z)/26:1(9Z)) + Hydrogen Ion; catalysed by Cardiolipin synthase (CMP-forming) (CRD1); EC 2.7.8.41
10. CL(14:1(11Z)/14:1(9Z)/14:1(11Z)/26:1(9Z)) => CL(14:1(11Z)/14:1(9Z)/14:1(11Z)/26:1(9Z)) (the change is not specified)
11. CL(14:1(11Z)/14:1(9Z)/14:1(11Z)/26:1(9Z)) => 1-MLCL(0:0/16:0/16:0/16:0); catalysed by lipase Cldp1 (CENPK1137D_3078)
12. 1-MLCL(0:0/16:0/16:0/16:0) => 2-MLCL(16:0/16:0/16:0/0:0)
13. 2-MLCL(16:0/16:0/16:0/0:0) => 2-MLCL(16:0/16:0/16:0/0:0) (the change is not specified)
14. 2-MLCL(16:0/16:0/16:0/0:0) => CL(14:1(11Z)/14:1(9Z)/14:1(11Z)/26:1(9Z)); catalysed by transacylase Taz1p (CENPK1137D_1833)

References:
PMID 8196651, PMID 7961476, PMID 15210723, PMID 7476212, PMID 8789261, PMID 9169874, PMID 11544256, PMID 8196765, PMID 24374639, PMID 7608137, PMID 1332308, PMID 8972579, PMID 8203164